Fatty acid biosynthesis in Pseudomonas aeruginosa (strain ATCC 15692 / PAO1 / 1C / PRS 101 / LMG 12228)
Subsystem of Path2Models BMID000000140909, a genome-scale metabolic model of Pseudomonas aeruginosa (strain ATCC 15692 / PAO1 / 1C / PRS 101 / LMG 12228). It holds 44 reactions and 26 genes.
The model assigns no subsystems; reactions are grouped by the KEGG pathway of their KEGG reaction, so a group may be only a fragment of its pathway. Arrows are two-way because the pipeline did not curate directions.

- H(+) + NADH(2-) + (2E)-Octadecenoyl-[acp] <=> Octadecanoyl-[acyl-carrier protein] + NAD(+) in the intracellular. R07765 (EC 1.3.1.93), encoded by fabI.
- H(+) + NADH(2-) + trans-Hexadec-2-enoyl-[acp] <=> NAD(+) + palmitoyl-[acyl-carrier protein] in the intracellular. Hexadecanoyl-[acyl-carrier protein]:malonyl-CoA C-acyltransferase(decarboxylating, oxoacyl- and enoyl-reducing) (EC 1.3.1.9, 2.3.1.86), encoded by fabI.
- CO(2) + 3-Oxostearoyl-[acp] + holo-[acyl-carrier protein] <=> carboxyacetyl-[acyl-carrier protein] + palmitoyl-[acyl-carrier protein] in the intracellular. R07762 (EC 2.3.1.179, 2.3.1.199, 2.3.1.41), encoded by fabF2 or fabF1 or PA0098 or fabB.
- H(+) + trans-Hexadec-2-enoyl-[acp] + NADPH <=> NADP(+) + palmitoyl-[acyl-carrier protein] in the intracellular. Hexadecanoyl-[acyl-carrier protein:malonyl-CoA C-acyltransferase(decarboxylating, oxoacyl- and enoyl-reducing and thioester-hydrolysing) (EC 1.3.1.10, 2.3.1.85), encoded by fabI.
- H(+) + 3-Oxostearoyl-[acp] + NADPH <=> 3-Hydroxyoctadecanoyl-[acp] + NADP(+) in the intracellular. R07763 (EC 1.1.1.100), encoded by PA0182 or PA1470 or PA1827 or fabG or PA4089 or speA or PA4786 or PA5524.
- H2O + (2E)-Octadecenoyl-[acp] <=> 3-Hydroxyoctadecanoyl-[acp] in the intracellular. R07764 (EC 4.2.1.134), encoded by fabZ.
- H(+) + 3-oxopalmitoyl-[acyl-carrier protein] + NADPH <=> (3R)-3-Hydroxypalmitoyl-[acyl-carrier protein] + NADP(+) in the intracellular. (3R)-3-Hydroxypalmitoyl-[acyl-carrier-protein]:NADP+ oxidoreductase (EC 1.1.1.100, 2.3.1.85, 2.3.1.86), encoded by PA0182 or PA1470 or PA1827 or fabG or PA4089 or speA or PA4786 or PA5524.
- H2O + trans-Hexadec-2-enoyl-[acp] <=> (3R)-3-Hydroxypalmitoyl-[acyl-carrier protein] in the intracellular. (3R)-3-Hydroxypalmitoyl-[acyl-carrier-protein] hydro-lyase (EC 2.3.1.85, 2.3.1.86, 4.2.1.59, 4.2.1.61), encoded by fabA or fabZ.
- H(+) + 3-Oxotetradecanoyl-[acp] + NADPH <=> (3R)-3-Hydroxytetradecanoyl-[acyl-carrier protein] + NADP(+) in the intracellular. (3R)-3-Hydroxytetradecanoyl-[acyl-carrier-protein]:NADP+ oxidoreductase (EC 1.1.1.100, 2.3.1.85, 2.3.1.86), encoded by PA0182 or PA1470 or PA1827 or fabG or PA4089 or speA or PA4786 or PA5524.
- H2O + trans-Tetradec-2-enoyl-[acp] <=> (3R)-3-Hydroxytetradecanoyl-[acyl-carrier protein] in the intracellular. (3R)-3-Hydroxypalmitoyl-[acyl-carrier-protein] hydro-lyase (EC 2.3.1.85, 2.3.1.86, 4.2.1.59, 4.2.1.61), encoded by fabA or fabZ.
- H(+) + 3-Oxododecanoyl-[acp] + NADPH <=> (R)-3-Hydroxydodecanoyl-[acp] + NADP(+) in the intracellular. (3R)-3-Hydroxydodecanoyl-[acyl-carrier-protein]:NADP+ oxidoreductase (EC 1.1.1.100, 2.3.1.85, 2.3.1.86), encoded by PA0182 or PA1470 or PA1827 or fabG or PA4089 or speA or PA4786 or PA5524.
- H2O + trans-Dodec-2-enoyl-[acp] <=> (R)-3-Hydroxydodecanoyl-[acp] in the intracellular. (3R)-3-Hydroxybutanoyl-[acyl-carrier-protein] hydro-lyase (EC 2.3.1.85, 2.3.1.86, 4.2.1.58, 4.2.1.59, 4.2.1.60, 4.2.1.61), encoded by fabA or fabZ.
- H(+) + 3-Oxodecanoyl-[acp] + NADPH <=> (3R)-3-Hydroxydecanoyl-[acyl-carrier protein] + NADP(+) in the intracellular. (3R)-3-Hydroxydecanoyl-[acyl-carrier-protein]:NADP+ oxidoreductase (EC 1.1.1.100, 2.3.1.85, 2.3.1.86), encoded by PA0182 or PA1470 or PA1827 or fabG or PA4089 or speA or PA4786 or PA5524.
- H2O + trans-Dec-2-enoyl-[acp] <=> (3R)-3-Hydroxydecanoyl-[acyl-carrier protein] in the intracellular. (3R)-3-Hydroxybutanoyl-[acyl-carrier-protein] hydro-lyase (EC 2.3.1.85, 2.3.1.86, 4.2.1.58, 4.2.1.59, 4.2.1.60, 4.2.1.61), encoded by fabA or fabZ.
- H(+) + 3-Oxooctanoyl-[acp] + NADPH <=> (3R)-3-Hydroxyoctanoyl-[acyl-carrier protein] + NADP(+) in the intracellular. (3R)-3-Hydroxyoctanoyl-[acyl-carrier-protein]:NADP+ oxidoreductase (EC 1.1.1.100, 2.3.1.85, 2.3.1.86), encoded by PA0182 or PA1470 or PA1827 or fabG or PA4089 or speA or PA4786 or PA5524.
- H2O + trans-Oct-2-enoyl-[acp] <=> (3R)-3-Hydroxyoctanoyl-[acyl-carrier protein] in the intracellular. (3R)-3-Hydroxybutanoyl-[acyl-carrier-protein] hydro-lyase (EC 2.3.1.85, 2.3.1.86, 4.2.1.58, 4.2.1.59, 4.2.1.61), encoded by fabA or fabZ.
- H(+) + 3-Oxohexanoyl-[acp] + NADPH <=> (R)-3-Hydroxyhexanoyl-[acp] + NADP(+) in the intracellular. (3R)-3-Hydroxyhexanoyl-[acyl-carrier-protein]:NADP+ oxidoreductase (EC 1.1.1.100, 2.3.1.85, 2.3.1.86), encoded by PA0182 or PA1470 or PA1827 or fabG or PA4089 or speA or PA4786 or PA5524.
- H2O + trans-Hex-2-enoyl-[acp] <=> (R)-3-Hydroxyhexanoyl-[acp] in the intracellular. (3R)-3-Hydroxybutanoyl-[acyl-carrier-protein] hydro-lyase (EC 2.3.1.85, 2.3.1.86, 4.2.1.58, 4.2.1.59), encoded by fabA or fabZ.
- H(+) + acetoacetyl-[acyl-carrier protein] + NADPH <=> NADP(+) + (3R)-3-Hydroxybutanoyl-[acyl-carrier protein] in the intracellular. (3R)-3-Hydroxybutanoyl-[acyl-carrier protein]:NADP+ oxidoreductase (EC 1.1.1.100, 2.3.1.85, 2.3.1.86), encoded by PA0182 or PA1470 or PA1827 or fabG or PA4089 or speA or PA4786 or PA5524.
- H2O + But-2-enoyl-[acyl-carrier protein] <=> (3R)-3-Hydroxybutanoyl-[acyl-carrier protein] in the intracellular. (3R)-3-Hydroxybutanoyl-[acyl-carrier-protein] hydro-lyase (EC 4.2.1.58, 4.2.1.59), encoded by fabA or fabZ.
- H(+) + trans-Tetradec-2-enoyl-[acp] + NADPH <=> NADP(+) + myristoyl-[acyl-carrier protein] in the intracellular. Tetradecanoyl-[acyl-carrier protein]:malonyl-CoA C-acyltransferase(decarboxylating, oxoacyl- and enoyl-reducing and thioester-hydrolysing) (EC 1.3.1.10, 2.3.1.85), encoded by fabI.
- CO(2) + 3-oxopalmitoyl-[acyl-carrier protein] + holo-[acyl-carrier protein] <=> carboxyacetyl-[acyl-carrier protein] + myristoyl-[acyl-carrier protein] in the intracellular. Tetradecanoyl-[acyl-carrier protein]:malonyl-[acyl-carrier-protein] C-acyltransferase (decarboxylating) (EC 2.3.1.179, 2.3.1.180, 2.3.1.41, 2.3.1.85, 2.3.1.86), encoded by fabF2 or fabF1 or PA0098 or fabB.
- acetyl-[acyl-carrier protein] + carboxyacetyl-[acyl-carrier protein] <=> acetoacetyl-[acyl-carrier protein] + CO(2) + holo-[acyl-carrier protein] in the intracellular. Acyl-[acyl-carrier-protein]:malonyl-[acyl-carrier-protein] C-acyltransferase (decarboxylating) (EC 2.3.1.179, 2.3.1.180, 2.3.1.41, 2.3.1.85, 2.3.1.86), encoded by pqsD or fabH2 or PA0098 or fabB or fabF2 or fabF1.
- CoA + acetyl-[acyl-carrier protein] <=> acetyl-CoA(4-) + holo-[acyl-carrier protein] in the intracellular. acetyl-CoA:[acyl-carrier-protein] S-acetyltransferase (EC 2.3.1.179, 2.3.1.180, 2.3.1.38, 2.3.1.41, 2.3.1.85, 2.3.1.86), encoded by pqsD or fabH2.
- CO(2) + 3-Oxotetradecanoyl-[acp] + holo-[acyl-carrier protein] <=> carboxyacetyl-[acyl-carrier protein] + a dodecanoyl-[acp] in the intracellular. dodecanoyl-[acyl-carrier-protein]:malonyl-[acyl-carrier-protein] C-acyltransferase (decarboxylating) (EC 2.3.1.179, 2.3.1.180, 2.3.1.41, 2.3.1.85, 2.3.1.86), encoded by fabF2 or fabF1 or PA0098 or fabB.
- H(+) + NADH(2-) + trans-Dodec-2-enoyl-[acp] <=> a dodecanoyl-[acp] + NAD(+) in the intracellular. Dodecanoyl-[acyl-carrier protein]:malonyl-CoA C-acyltransferase(decarboxylating, oxoacyl- and enoyl-reducing) (EC 1.3.1.9, 2.3.1.86), encoded by fabI.
- H(+) + trans-Dodec-2-enoyl-[acp] + NADPH <=> NADP(+) + a dodecanoyl-[acp] in the intracellular. Dodecanoyl-[acyl-carrier protein]: malonyl-CoA C-acyltransferase(decarboxylating, oxoacyl- and enoyl-reducing and thioester-hydrolysing) (EC 1.3.1.10, 2.3.1.85), encoded by fabI.
- H2O + a dodecanoyl-[acp] <=> H(+) + laurate + holo-[acyl-carrier protein] in the intracellular. Dodecanoyl-[acyl-carrier-protein] hydrolase (EC 3.1.2.14, 3.1.2.21), no gene assigned.
- CO(2) + 3-Oxododecanoyl-[acp] + holo-[acyl-carrier protein] <=> decanoyl-[acyl-carrier protein] + carboxyacetyl-[acyl-carrier protein] in the intracellular. Decanoyl-[acyl-carrier protein]:malonyl-[acyl-carrier-protein] C-acyltransferase (decarboxylating) (EC 2.3.1.179, 2.3.1.180, 2.3.1.41, 2.3.1.85, 2.3.1.86), encoded by fabF2 or fabF1 or PA0098 or fabB.
- H(+) + NADH(2-) + trans-Dec-2-enoyl-[acp] <=> decanoyl-[acyl-carrier protein] + NAD(+) in the intracellular. Decanoyl-[acyl-carrier protein]:malonyl-CoA C-acyltransferase(decarboxylating, oxoacyl- and enoyl-reducing) (EC 1.3.1.9, 2.3.1.86), encoded by fabI.
- H(+) + trans-Dec-2-enoyl-[acp] + NADPH <=> decanoyl-[acyl-carrier protein] + NADP(+) in the intracellular. Decanoyl-[acyl-carrier protein]:malonyl-CoA C-acyltransferase(decarboxylating, oxoacyl- and enoyl-reducing and thioester-hydrolysing) (EC 1.3.1.10, 2.3.1.85), encoded by fabI.
- H(+) + trans-Oct-2-enoyl-[acp] + NADPH <=> NADP(+) + octanoyl-[acyl-carrier protein] in the intracellular. Octanoyl-[acyl-carrier protein]:malonyl-CoA C-acyltransferase(decarboxylating, oxoacyl- and enoyl-reducing and thioester-hydrolysing) (EC 1.3.1.10, 2.3.1.85), encoded by fabI.
- H(+) + trans-Hex-2-enoyl-[acp] + NADPH <=> Hexanoyl-[acp] + NADP(+) in the intracellular. Hexanoyl-[acyl-carrier protein]:oxoacyl- and enoyl-reducing and thioester-hydrolysing) (EC 1.3.1.10, 2.3.1.85), encoded by fabI.
- CO(2) + 3-Oxooctanoyl-[acp] + holo-[acyl-carrier protein] <=> carboxyacetyl-[acyl-carrier protein] + Hexanoyl-[acp] in the intracellular. hexanoyl-[acyl-carrier protein]:malonyl-[acyl-carrier-protein] C-acyltransferase (decarboxylating) (EC 2.3.1.179, 2.3.1.180, 2.3.1.41, 2.3.1.85, 2.3.1.86), encoded by fabF2 or fabF1 or PA0098 or fabB.
- H(+) + NADH(2-) + trans-Hex-2-enoyl-[acp] <=> Hexanoyl-[acp] + NAD(+) in the intracellular. Hexanoyl-[acyl-carrier protein]:malonyl-CoA C-acyltransferase(decarboxylating, oxoacyl- and enoyl-reducing) (EC 1.3.1.9, 2.3.1.86), encoded by fabI.
- H(+) + NADH(2-) + trans-Tetradec-2-enoyl-[acp] <=> myristoyl-[acyl-carrier protein] + NAD(+) in the intracellular. Tetradecanoyl-[acyl-carrier protein]:malonyl-CoA C-acyltransferase(decarboxylating, oxoacyl- and enoyl-reducing) (EC 1.3.1.9, 2.3.1.86), encoded by fabI.
- H(+) + NADH(2-) + trans-Oct-2-enoyl-[acp] <=> NAD(+) + octanoyl-[acyl-carrier protein] in the intracellular. Octanoyl-[acyl-carrier protein]:malonyl-CoA C-acyltransferase(decarboxylating, oxoacyl- and enoyl-reducing) (EC 1.3.1.9, 2.3.1.86), encoded by fabI.
- H(+) + NADH(2-) + But-2-enoyl-[acyl-carrier protein] <=> Butyryl-[acp] + NAD(+) in the intracellular. Butyryl-[acyl-carrier protein]:malonyl-CoA C-acyltransferase(decarboxylating, oxoacyl- and enoyl-reducing) (EC 1.3.1.9, 2.3.1.86), encoded by fabI.
- CO(2) + 3-Oxohexanoyl-[acp] + holo-[acyl-carrier protein] <=> carboxyacetyl-[acyl-carrier protein] + Butyryl-[acp] in the intracellular. butyryl-[acyl-carrier protein]:malonyl-[acyl-carrier-protein] C-acyltransferase (decarboxylating) (EC 2.3.1.179, 2.3.1.180, 2.3.1.41, 2.3.1.85, 2.3.1.86), encoded by fabF2 or fabF1 or PA0098 or fabB.
- H(+) + But-2-enoyl-[acyl-carrier protein] + NADPH <=> Butyryl-[acp] + NADP(+) in the intracellular. Butyryl-[acyl-carrier protein]:malonyl-CoA C-acyltransferase(decarboxylating, oxoacyl- and enoyl-reducing and thioester-hydrolysing) (EC 1.3.1.10), encoded by fabI.
- CO(2) + 3-Oxodecanoyl-[acp] + holo-[acyl-carrier protein] <=> carboxyacetyl-[acyl-carrier protein] + octanoyl-[acyl-carrier protein] in the intracellular. Octanoyl-[acyl-carrier protein]:malonyl-[acyl-carrier-protein] C-acyltransferase (decarboxylating) (EC 2.3.1.179, 2.3.1.180, 2.3.1.41, 2.3.1.85, 2.3.1.86), encoded by fabF2 or fabF1 or PA0098 or fabB.
- CoA + carboxyacetyl-[acyl-carrier protein] <=> malonyl-CoA(5-) + holo-[acyl-carrier protein] in the intracellular. Malonyl-CoA:[acyl-carrier-protein] S-malonyltransferase (EC 2.3.1.0, 2.3.1.39, 2.3.1.85, 2.3.1.86), encoded by fabD or PA0214.
- H(+) + malonyl-CoA(5-) + ADP + phosphate <=> acetyl-CoA(4-) + ATP + bicarbonate in the intracellular. Acetyl-CoA:carbon-dioxide ligase (ADP-forming) (EC 6.4.1.2), encoded by PA0494 or accD or accA or accB or accC.
- diphosphate(3-) + AMP + palmitoyl-CoA <=> palmitate + CoA + ATP in the intracellular. Palmitate:CoA ligase (AMP-forming) (EC 6.2.1.12, 6.2.1.3), encoded by fadD1 or fadD2.

Genes: fabI, fabZ, fabF2, fabF1, PA0098, fabB, PA0182, PA1470, PA1827, fabG, PA4089, speA, PA4786, PA5524, pqsD, fabH2, fabA, fabD, PA0214, fadD1, fadD2, PA0494, accD, accA, accB, accC